A KEGG organism pathway
Organism: Pandoraea sp. NE5 (Prokaryotes > Bacteria > Betaproteobacteria > Pandoraea)
Derived from the reference map by orthology, which does not show that the pathway is active here.

## Reaction sequence 1
Step 1: Sulfate => Adenylyl sulfate. ATP + Sulfate <=> Diphosphate + Adenylyl sulfate (R00529, EC 2.7.7.4). Catalysed by bifunctional enzyme CysN/CysC: PanNE5_17210; sulfate adenylyltransferase subunit 1: cysN (PanNE5_02810); sulfate adenylyltransferase subunit 2: cysD-1 (PanNE5_02820), PanNE5_17220.
Step 2: Adenylyl sulfate => 3'-Phosphoadenylyl sulfate. ATP + Adenylyl sulfate <=> ADP + 3'-Phosphoadenylyl sulfate (R00509, EC 2.7.1.25). Catalysed by bifunctional enzyme CysN/CysC: PanNE5_17210.
Step 3: 3'-Phosphoadenylyl sulfate => Sulfite. Thioredoxin + 3'-Phosphoadenylyl sulfate <=> Thioredoxin disulfide + Sulfite + Adenosine 3',5'-bisphosphate (R02021, EC 1.8.4.8). Catalysed by phosphoadenosine phosphosulfate reductase: PanNE5_02830.
Step 4: Sulfite => Hydrogen sulfide. Hydrogen sulfide + 3 NADP+ + 3 H2O <=> Sulfite + 3 NADPH + 3 H+ (R00858, EC 1.8.1.2). Catalysed by sulfite reductase (NADPH) flavoprotein alpha-component: cysJ (PanNE5_33380), PanNE5_34940; sulfite reductase (NADPH) hemoprotein beta-component: cysI_1 (PanNE5_33250), cysI_2 (PanNE5_33370).

## Further reactions
* Thiosulfate => Sulfate. Thiosulfate + 5 H2O + 8 Ferricytochrome c <=> 2 Sulfate + 8 Ferrocytochrome c + 10 H+ (R10151). Catalysed by L-cysteine S-thiosulfotransferase: PanNE5_16400; S-sulfosulfanyl-L-cysteine sulfohydrolase: soxB (PanNE5_16420); sulfane dehydrogenase subunit SoxC: soxC (PanNE5_16340); sulfur-oxidizing protein SoxY: soxY (PanNE5_16370); sulfur-oxidizing protein SoxZ: soxZ (PanNE5_16380); S-disulfanyl-L-cysteine oxidoreductase SoxD: PanNE5_16350.
* Hydrogen sulfide => Sulfur. Hydrogen sulfide + 2 Ferricytochrome c <=> Sulfur + 2 Ferrocytochrome c + 2 H+ (R09499, EC 1.8.2.3). Catalysed by sulfide dehydrogenase [flavocytochrome c] flavoprotein chain: fccB-2 (PanNE5_16290); cytochrome subunit of sulfide dehydrogenase: PanNE5_16280.

This pathway is Sulfur cycle - Pandoraea sp. NE5.
KEGG pathway pann01320
Class: Pathway map

Sulfur is one of the six most common chemical elements CHNOPS that constitute living organisms. This map shows a biogeochemical cycle of sulfur compounds and how different microorganisms are responsible for chemical transformations under different environments including atmospheric, hydrospheric and lithospheric environments. Details of chemical reactions and responsible enzymes are shown in map00920 for Sulfur metabolism. Here chemical transformations are represented by KEGG modules, including sulfur reduction from elemental sulfur to hydrogen sulfide by sulfur-reducing bacteria and archaea, sulfide oxidation from hydrogen sulfide to elemental sulfur by sulfur-oxidizing phototrophs, sulfur oxidataion from thiosulfate to sulfate by sulfur-oxidizing chemotrophs, dissimilatory sulfate reduction by sulfate-reducing bacteria and archaea, and assimilatory sulfate reduction by both prokaryotes and eukaryotes excluding animals.

## Modules complete in this genome
* Assimilatory sulfate reduction, sulfate => H2S (M00176)
* Sulfur oxidation, SOX system, thiosulfate => sulfate (M00595)
* Sulfide oxidation, sulfide => sulfur (M00985)
